One subsystem of AGORA2 Acinetobacter baumannii ABNIH19, a genome-scale metabolic model of Acinetobacter baumannii ABNIH19, version 2.01: 301 reactions (part 2 of 2).

149. Glycyl-L-tyrosine transport via ABC system, periplasmatic
   ATP [cytosol] + Glycyl-L-tyrosine [periplasm] + H2O [cytosol] → ADP [cytosol] + Glycyl-L-tyrosine [cytosol] + H+ [cytosol] + phosphate [cytosol]

150. Glycine diffusion extracellular to periplasm
   Glycine [extracellular space] ⇌ Glycine [periplasm]

151. Glycine Reversible Transport via Proton Symport, periplasmatic
   Glycine [periplasm] + H+ [periplasm] ⇌ Glycine [cytosol] + H+ [cytosol]

152. Water diffusion extracellular to periplasm
   H2O [extracellular space] ⇌ H2O [periplasm]

153. H2O Transport via Diffusion, periplasmatic
   H2O [periplasm] ⇌ H2O [cytosol]

154. Malonate diffusion extracellular to periplasm
   Malonate [extracellular space] ⇌ Malonate [periplasm]

155. Transport of malonate [extraorganism-cytosol](secondary symport), periplasmatic
   Malonate [periplasm] + Sodium [periplasm] ⇌ Malonate [cytosol] + Sodium [cytosol]

156. Hexadecanoate (n-C16:0) diffusion extracellular to periplasm
   Hexadecanoate (n-C16:0) [extracellular space] ⇌ Hexadecanoate (n-C16:0) [periplasm]

157. Hexadecanoate transport via proton symport, periplasmatic
   H+ [periplasm] + Hexadecanoate (n-C16:0) [periplasm] → H+ [cytosol] + Hexadecanoate (n-C16:0) [cytosol]

158. hexanesulfonate diffusion extracellular to periplasm
   hexanesulfonate [extracellular space] ⇌ hexanesulfonate [periplasm]

159. hexanesulfonate transport via ABC system, periplasmatic
   ATP [cytosol] + H2O [cytosol] + hexanesulfonate [periplasm] → ADP [cytosol] + H+ [cytosol] + hexanesulfonate [cytosol] + phosphate [cytosol]

160. Mercury (Hg+2) ABC transporter, periplasmatic
   ATP [cytosol] + H2O [cytosol] + Hg2+ [cytosol] → ADP [cytosol] + H+ [cytosol] + Hg2+ [periplasm] + phosphate [cytosol]

161. Hg2+ diffusion extracellular to periplasm
   Hg2+ [extracellular space] ⇌ Hg2+ [periplasm]

162. L-histidine diffusion extracellular to periplasm
   L-histidine [extracellular space] ⇌ L-histidine [periplasm]

163. Transport of L-Histidine by Y+ Transporter, periplasmatic
   L-histidine [cytosol] ⇌ L-histidine [periplasm]

164. L-histidine transport via ABC system, periplasmatic, EC 3.6.3.21
   ATP [cytosol] + H2O [cytosol] + L-histidine [periplasm] → ADP [cytosol] + H+ [cytosol] + L-histidine [cytosol] + phosphate [cytosol]

165. L histidine transport in via proton symport, periplasmatic
   H+ [periplasm] + L-histidine [periplasm] → H+ [cytosol] + L-histidine [cytosol]

166. Hypoxanthine diffusion extracellular to periplasm
   Hypoxanthine [extracellular space] ⇌ Hypoxanthine [periplasm]

167. Hypoxanthine Transport, periplasmatic
   Hypoxanthine [periplasm] ⇌ Hypoxanthine [cytosol]

168. proton diffusion extracellular to periplasm
   H+ [extracellular space] ⇌ H+ [periplasm]

169. L-isoleucine diffusion extracellular to periplasm
   L-isoleucine [extracellular space] ⇌ L-isoleucine [periplasm]

170. L-isoleucine reversible transport via proton symport, periplasmatic
   H+ [periplasm] + L-isoleucine [periplasm] ⇌ H+ [cytosol] + L-isoleucine [cytosol]

171. Isethionic acid diffusion extracellular to periplasm
   Isethionic acid [extracellular space] ⇌ Isethionic acid [periplasm]

172. isethionate transport via ABC system, periplasmatic
   ATP [cytosol] + H2O [cytosol] + Isethionic acid [periplasm] → ADP [cytosol] + H+ [cytosol] + Isethionic acid [cytosol] + phosphate [cytosol]

173. D-lactate diffusion extracellular to periplasm
   D-lactate [extracellular space] ⇌ D-lactate [periplasm]

174. D-Lactate Transport via Proton Symport, periplasmatic
   H+ [periplasm] + D-lactate [periplasm] ⇌ H+ [cytosol] + D-lactate [cytosol]

175. L-lactate diffusion extracellular to periplasm
   L-lactate [extracellular space] ⇌ L-lactate [periplasm]

176. L-Lactate Reversible Transport via Proton Symport, periplasmatic
   H+ [periplasm] + L-lactate [periplasm] ⇌ H+ [cytosol] + L-lactate [cytosol]

177. L-cysteate(1-) diffusion extracellular to periplasm
   L-cysteate(1-) [extracellular space] ⇌ L-cysteate(1-) [periplasm]

178. L-cysteate transport via ABC system, periplasmatic
   L-cysteate(1-) [periplasm] + ATP [cytosol] + H2O [cytosol] → L-cysteate(1-) [cytosol] + ADP [cytosol] + H+ [cytosol] + phosphate [cytosol]

179. L-leucine diffusion extracellular to periplasm
   L-leucine [extracellular space] ⇌ L-leucine [periplasm]

180. L-leucine reversible transport via proton symport, periplasmatic
   H+ [periplasm] + L-leucine [periplasm] ⇌ H+ [cytosol] + L-leucine [cytosol]

181. L-lysine diffusion extracellular to periplasm
   L-lysine [extracellular space] ⇌ L-lysine [periplasm]

182. L-lysine transport out via proton antiport (cytoplasm to extracellular), periplasmatic
   H+ [periplasm] + L-lysine [cytosol] → H+ [cytosol] + L-lysine [periplasm]

183. Maltose diffusion extracellular to periplasm
   Maltose [extracellular space] ⇌ Maltose [periplasm]

184. maltose transport via PEP:Pyr PTS, periplasmatic
   Maltose [periplasm] + Phosphoenolpyruvate [cytosol] → Maltose 6-phosphate [cytosol] + Pyruvate [cytosol]

185. (S)-malate(2-) diffusion extracellular to periplasm
   L-malate [extracellular space] ⇌ L-malate [periplasm]

186. Malate transport via proton symport (2 H), periplasmatic
   2 H+ [periplasm] + L-malate [periplasm] → 2 H+ [cytosol] + L-malate [cytosol]

187. L-malate reversible transport via proton symport, periplasmatic
   H+ [periplasm] + L-malate [periplasm] ⇌ H+ [cytosol] + L-malate [cytosol]

188. D-Mannose diffusion extracellular to periplasm
   D-Mannose [extracellular space] ⇌ D-Mannose [periplasm]

189. D-mannose transport via PEP:Pyr PTS, periplasmatic
   D-Mannose [periplasm] + Phosphoenolpyruvate [cytosol] → D-Mannose 6-phosphate [cytosol] + Pyruvate [cytosol]

190. methanol diffusion extracellular to periplasm
   methanol [extracellular space] ⇌ methanol [periplasm]

191. Methanol Diffusion, periplasmatic
   methanol [periplasm] ⇌ methanol [cytosol]

192. L-methionyl-L-alanine diffusion extracellular to periplasm
   L-methionyl-L-alanine [extracellular space] ⇌ L-methionyl-L-alanine [periplasm]

193. L-methionyl-L-alanine transport via ABC system, periplasmatic
   ATP [cytosol] + H2O [cytosol] + L-methionyl-L-alanine [periplasm] → ADP [cytosol] + H+ [cytosol] + L-methionyl-L-alanine [cytosol] + phosphate [cytosol]

194. L-methionine-R-sulfoxide diffusion extracellular to periplasm
   L-methionine-R-sulfoxide [extracellular space] ⇌ L-methionine-R-sulfoxide [periplasm]

195. L-methionine R-oxide transport via ABC system, periplasmatic
   ATP [cytosol] + H2O [cytosol] + L-methionine-R-sulfoxide [periplasm] → ADP [cytosol] + H+ [cytosol] + L-methionine-R-sulfoxide [cytosol] + phosphate [cytosol]

196. L-Methionine Sulfoxide diffusion extracellular to periplasm
   L-Methionine Sulfoxide [extracellular space] ⇌ L-Methionine Sulfoxide [periplasm]

197. L-methionine S-oxide transport via ABC system, periplasmatic
   ATP [cytosol] + H2O [cytosol] + L-Methionine Sulfoxide [periplasm] → ADP [cytosol] + H+ [cytosol] + L-Methionine Sulfoxide [cytosol] + phosphate [cytosol]

198. D-Methionine diffusion extracellular to periplasm
   D-Methionine [extracellular space] ⇌ D-Methionine [periplasm]

199. D-methionine transport via ABC system, periplasmatic
   ATP [cytosol] + H2O [cytosol] + D-Methionine [periplasm] → ADP [cytosol] + H+ [cytosol] + D-Methionine [cytosol] + phosphate [cytosol]

200. L-methionine diffusion extracellular to periplasm
   L-methionine [extracellular space] ⇌ L-methionine [periplasm]

201. L-methionine transport via ABC system, periplasmatic
   ATP [cytosol] + H2O [cytosol] + L-methionine [periplasm] → ADP [cytosol] + H+ [cytosol] + L-methionine [cytosol] + phosphate [cytosol]

202. magnesium diffusion extracellular to periplasm
   magnesium [extracellular space] ⇌ magnesium [periplasm]

203. magnesium transport via ABC system, periplasmatic
   ATP [cytosol] + H2O [cytosol] + magnesium [periplasm] → ADP [cytosol] + H+ [cytosol] + magnesium [cytosol] + phosphate [cytosol]

204. magnesium transport in/out via permease (no H+), periplasmatic
   magnesium [cytosol] ⇌ magnesium [periplasm]

205. Menaquinone Secretion/ Uptake (Menaquinone 8), periplasmatic
   Menaquinone 8 [cytosol] ⇌ Menaquinone 8 [periplasm]

206. Menaquinone 8 diffusion extracellular to periplasm
   Menaquinone 8 [extracellular space] ⇌ Menaquinone 8 [periplasm]

207. Mn2+ diffusion extracellular to periplasm
   Mn2+ [extracellular space] ⇌ Mn2+ [periplasm]

208. manganese transport in via proton symport, periplasmatic
   H+ [periplasm] + Mn2+ [periplasm] → H+ [cytosol] + Mn2+ [cytosol]

209. D-Mannitol diffusion extracellular to periplasm
   D-Mannitol [extracellular space] ⇌ D-Mannitol [periplasm]

210. mannitol transport via PEP:Pyr PTS, periplasmatic
   D-Mannitol [periplasm] + Phosphoenolpyruvate [cytosol] → D-Mannitol 1-phosphate [cytosol] + Pyruvate [cytosol]

211. 3-(n-Morpholino)Propanesulfonic Acid diffusion extracellular to periplasm
   3-(n-Morpholino)Propanesulfonic Acid [extracellular space] ⇌ 3-(n-Morpholino)Propanesulfonic Acid [periplasm]

212. MOPS transport via ABC system, periplasmatic
   ATP [cytosol] + H2O [cytosol] + 3-(n-Morpholino)Propanesulfonic Acid [periplasm] → ADP [cytosol] + H+ [cytosol] + 3-(n-Morpholino)Propanesulfonic Acid [cytosol] + phosphate [cytosol]

213. methanesulfonate diffusion extracellular to periplasm
   methanesulfonate [extracellular space] ⇌ methanesulfonate [periplasm]

214. methanesulfonate transport via ABC system (periplasm), periplasmatic
   ATP [cytosol] + H2O [cytosol] + methanesulfonate [periplasm] → ADP [cytosol] + H+ [cytosol] + methanesulfonate [cytosol] + phosphate [cytosol]

215. Sodium diffusion extracellular to periplasm
   Sodium [extracellular space] ⇌ Sodium [periplasm]

216. Nicotinate diffusion extracellular to periplasm
   Nicotinate [extracellular space] ⇌ Nicotinate [periplasm]

217. Uptake of Nicotinic Acid , periplasmatic
   Nicotinate [periplasm] → Nicotinate [cytosol]

218. Nitrosochloramphenicol diffusion extracellular to periplasm
   Nitrosochloramphenicol [extracellular space] ⇌ Nitrosochloramphenicol [periplasm]

219. Nitrosochloramphenicol transport, reversible, hypothetical reaction, periplasmatic
   Nitrosochloramphenicol [periplasm] ⇌ Nitrosochloramphenicol [cytosol]

220. Transport of Ammonium ion, periplasmatic
   Ammonium [periplasm] ⇌ Ammonium [cytosol]

221. Ammonium diffusion extracellular to periplasm
   Ammonium [extracellular space] ⇌ Ammonium [periplasm]

222. Nitrite diffusion extracellular to periplasm
   Nitrite [extracellular space] ⇌ Nitrite [periplasm]

223. Nitrate diffusion extracellular to periplasm
   Nitrate [extracellular space] ⇌ Nitrate [periplasm]

224. nitrate transport via ABC system, periplasmatic, EC 3.6.3.26
   ATP [cytosol] + H2O [cytosol] + Nitrate [periplasm] → ADP [cytosol] + H+ [cytosol] + Nitrate [cytosol] + phosphate [cytosol]

225. nitrate transport in via proton symport, periplasmatic
   H+ [periplasm] + Nitrate [periplasm] → H+ [cytosol] + Nitrate [cytosol]

226. Nitrazepam, Benzalin, Neozepam diffusion extracellular to periplasm
   Nitrazepam, Benzalin, Neozepam [extracellular space] ⇌ Nitrazepam, Benzalin, Neozepam [periplasm]

227. Nitrazepam transport, reversible, hypothetical reaction, periplasmatic
   Nitrazepam, Benzalin, Neozepam [periplasm] ⇌ Nitrazepam, Benzalin, Neozepam [cytosol]

228. O2 transport in via diffusion, periplasmatic
   O2 [periplasm] → O2 [cytosol]

229. O2 diffusion extracellular to periplasm
   O2 [extracellular space] ⇌ O2 [periplasm]

230. octadecanoate (n-C18:0) diffusion extracellular to periplasm
   octadecanoate (n-C18:0) [extracellular space] ⇌ octadecanoate (n-C18:0) [periplasm]

231. Octadecanoate transport via proton symport, periplasmatic
   H+ [periplasm] + octadecanoate (n-C18:0) [periplasm] → H+ [cytosol] + octadecanoate (n-C18:0) [cytosol]

232. Oxalate secretion by diffusion, periplasmatic
   oxalate(2-) [cytosol] → oxalate(2-) [periplasm]

233. oxalate(2-) diffusion extracellular to periplasm
   oxalate(2-) [extracellular space] ⇌ oxalate(2-) [periplasm]

234. phenylacetate diffusion extracellular to periplasm
   phenylacetate [extracellular space] ⇌ phenylacetate [periplasm]

235. phenylacetate transport in via proton symporter, periplasmatic
   H+ [periplasm] + phenylacetate [periplasm] ⇌ H+ [cytosol] + phenylacetate [cytosol]

236. Lead diffusion extracellular to periplasm
   Lead [extracellular space] ⇌ Lead [periplasm]

237. Lead (Pb+2) ABC transporter, periplasmatic
   ATP [cytosol] + H2O [cytosol] + Lead [cytosol] → ADP [cytosol] + H+ [cytosol] + Lead [periplasm] + phosphate [cytosol]

238. Protoheme diffusion extracellular to periplasm
   Protoheme [extracellular space] ⇌ Protoheme [periplasm]

239. Heme transport via ABC system, periplasmatic
   ATP [cytosol] + H2O [cytosol] + Protoheme [periplasm] → ADP [cytosol] + H+ [cytosol] + Protoheme [cytosol] + phosphate [cytosol]

240. L-phenylalanine diffusion extracellular to periplasm
   L-phenylalanine [extracellular space] ⇌ L-phenylalanine [periplasm]

241. L-phenylalanine transport via proton symport, periplasmatic
   H+ [periplasm] + L-phenylalanine [periplasm] → H+ [cytosol] + L-phenylalanine [cytosol]

242. Transport of L-Phenylalanine  via Diffusion, periplasmatic
   L-phenylalanine [periplasm] ⇌ L-phenylalanine [cytosol]

243. keto-phenylpyruvate diffusion extracellular to periplasm
   keto-phenylpyruvate [extracellular space] ⇌ keto-phenylpyruvate [periplasm]

244. Phenylpyruvate transport in via proton symport reversible, periplasmatic
   H+ [periplasm] + keto-phenylpyruvate [periplasm] ⇌ H+ [cytosol] + keto-phenylpyruvate [cytosol]

245. Pimelate diffusion extracellular to periplasm
   Pimelate [extracellular space] ⇌ Pimelate [periplasm]

246. pimelate transport via diffusion, reversible, periplasmatic
   Pimelate [periplasm] ⇌ Pimelate [cytosol]

247. phosphate transport via ABC system, periplasmatic
   ATP [cytosol] + H2O [cytosol] + phosphate [periplasm] → ADP [cytosol] + H+ [cytosol] + 2 phosphate [cytosol]

248. PIt6b irreversible, periplasmatic
   H+ [periplasm] + phosphate [periplasm] → H+ [cytosol] + phosphate [cytosol]

249. PIt7ir, periplasmatic
   3 Sodium [periplasm] + phosphate [periplasm] → 3 Sodium [cytosol] + phosphate [cytosol]

250. hydrogenphosphate diffusion extracellular to periplasm
   phosphate [extracellular space] ⇌ phosphate [periplasm]

251. (R)-Pantothenate diffusion extracellular to periplasm
   (R)-Pantothenate [extracellular space] ⇌ (R)-Pantothenate [periplasm]

252. Pantothenate sodium symporter, periplasmatic
   Sodium [periplasm] + (R)-Pantothenate [periplasm] → Sodium [cytosol] + (R)-Pantothenate [cytosol]

253. Diphosphate export via proton symport, periplasmatic
   H+ [cytosol] + Diphosphate [cytosol] → H+ [periplasm] + Diphosphate [periplasm]

254. Diphosphate diffusion extracellular to periplasm
   Diphosphate [extracellular space] ⇌ Diphosphate [periplasm]

255. L-proline diffusion extracellular to periplasm
   L-proline [extracellular space] ⇌ L-proline [periplasm]

256. Transport of Proline via Pat4, periplasmatic
   L-proline [periplasm] ⇌ L-proline [cytosol]

257. L-proline transport via ABC system, periplasmatic
   ATP [cytosol] + H2O [cytosol] + L-proline [periplasm] → ADP [cytosol] + H+ [cytosol] + phosphate [cytosol] + L-proline [cytosol]

258. L proline transport in via proton symport, periplasmatic
   H+ [periplasm] + L-proline [periplasm] → H+ [cytosol] + L-proline [cytosol]

259. Na+/Proline-L Symporter, periplasmatic
   Sodium [periplasm] + L-proline [periplasm] → Sodium [cytosol] + L-proline [cytosol]

260. Riboflavin diffusion extracellular to periplasm
   Riboflavin [extracellular space] ⇌ Riboflavin [periplasm]

261. riboflavin transport in via proton symport reversible, periplasmatic
   H+ [periplasm] + Riboflavin [periplasm] ⇌ H+ [cytosol] + Riboflavin [cytosol]

262. Salicin diffusion extracellular to periplasm
   Salicin [extracellular space] ⇌ Salicin [periplasm]

263. salicin transport via PEP:Pyr PTS, periplasmatic
   Phosphoenolpyruvate [cytosol] + Salicin [periplasm] → Pyruvate [cytosol] + Salicin 6-phosphate [cytosol]

264. D-glucitol diffusion extracellular to periplasm
   D-glucitol [extracellular space] ⇌ D-glucitol [periplasm]

265. D sorbitol transport via PEPPyr PTS, periplasmatic
   Phosphoenolpyruvate [cytosol] + D-glucitol [periplasm] → Pyruvate [cytosol] + D-Sorbitol 6-phosphate [cytosol]

266. D-serine diffusion extracellular to periplasm
   D-serine [extracellular space] ⇌ D-serine [periplasm]

267. d_Serine transport via proton symport, periplasmatic
   H+ [periplasm] + D-serine [periplasm] ⇌ H+ [cytosol] + D-serine [cytosol]

268. L-serine diffusion extracellular to periplasm
   L-serine [extracellular space] ⇌ L-serine [periplasm]

269. L-serine reversible transport via proton symport, periplasmatic
   H+ [periplasm] + L-serine [periplasm] ⇌ H+ [cytosol] + L-serine [cytosol]

270. sulfate diffusion extracellular to periplasm
   sulfate [extracellular space] ⇌ sulfate [periplasm]

271. sulfate transport in via proton symport, periplasmatic
   H+ [periplasm] + sulfate [periplasm] ⇌ H+ [cytosol] + sulfate [cytosol]

272. sulfate transport via ABC system, periplasmatic, EC 3.6.3.25
   ATP [cytosol] + H2O [cytosol] + sulfate [periplasm] → ADP [cytosol] + H+ [cytosol] + phosphate [cytosol] + sulfate [cytosol]

273. Spermidine diffusion extracellular to periplasm
   Spermidine [extracellular space] ⇌ Spermidine [periplasm]

274. spermidine transport via ABC system, periplasmatic, EC 3.6.3.31
   ATP [cytosol] + H2O [cytosol] + Spermidine [periplasm] → ADP [cytosol] + H+ [cytosol] + phosphate [cytosol] + Spermidine [cytosol]

275. Succinate diffusion extracellular to periplasm
   Succinate [extracellular space] ⇌ Succinate [periplasm]

276. succinate transport via proton symport (2 H), periplasmatic
   2 H+ [periplasm] + Succinate [periplasm] → 2 H+ [cytosol] + Succinate [cytosol]

277. Succinate transport via diffusion, periplasmatic
   Succinate [cytosol] ⇌ Succinate [periplasm]

278. Sucrose diffusion extracellular to periplasm
   Sucrose [extracellular space] ⇌ Sucrose [periplasm]

279. sucrose transport via PEP:Pyr PTS, periplasmatic
   Phosphoenolpyruvate [cytosol] + Sucrose [periplasm] → Pyruvate [cytosol] + Sucrose 6-phosphate [cytosol]

280. sulfoacetate diffusion extracellular to periplasm
   sulfoacetate [extracellular space] ⇌ sulfoacetate [periplasm]

281. sulfoacetate transport via ABC system, periplasmatic
   ATP [cytosol] + H2O [cytosol] + sulfoacetate [periplasm] → ADP [cytosol] + H+ [cytosol] + phosphate [cytosol] + sulfoacetate [cytosol]

282. Taurine diffusion extracellular to periplasm
   Taurine [extracellular space] ⇌ Taurine [periplasm]

283. taurine transport via ABC system, periplasmatic, EC 3.6.3.36
   ATP [cytosol] + H2O [cytosol] + Taurine [periplasm] → ADP [cytosol] + H+ [cytosol] + phosphate [cytosol] + Taurine [cytosol]

284. Thiamin diffusion extracellular to periplasm
   Thiamin [extracellular space] ⇌ Thiamin [periplasm]

285. Thiamine Transport in via Proton Antiport, periplasmatic
   H+ [cytosol] + Thiamin [periplasm] ⇌ H+ [periplasm] + Thiamin [cytosol]

286. Trehalose diffusion extracellular to periplasm
   Trehalose [extracellular space] ⇌ Trehalose [periplasm]

287. trehalose transport via PEP:Pyr PTS, periplasmatic, EC 2.7.1.69
   Phosphoenolpyruvate [cytosol] + Trehalose [periplasm] → Pyruvate [cytosol] + alpha,alpha-Trehalose 6-phosphate [cytosol]

288. L-tryptophan diffusion extracellular to periplasm
   L-tryptophan [extracellular space] ⇌ L-tryptophan [periplasm]

289. L-tryptophan reversible transport via proton symport, periplasmatic
   H+ [periplasm] + L-tryptophan [periplasm] ⇌ H+ [cytosol] + L-tryptophan [cytosol]

290. thiosulfate(2-) diffusion extracellular to periplasm
   thiosulfate(2-) [extracellular space] ⇌ thiosulfate(2-) [periplasm]

291. thiosulfate transport via ABC system, periplasmatic, EC 3.6.3.25
   ATP [cytosol] + H2O [cytosol] + thiosulfate(2-) [periplasm] → ADP [cytosol] + H+ [cytosol] + phosphate [cytosol] + thiosulfate(2-) [cytosol]

292. tetradecanoate (n-C14:0) diffusion extracellular to periplasm
   tetradecanoate (n-C14:0) [extracellular space] ⇌ tetradecanoate (n-C14:0) [periplasm]

293. Tetradecanoate transport via proton symport, periplasmatic
   H+ [periplasm] + tetradecanoate (n-C14:0) [periplasm] → H+ [cytosol] + tetradecanoate (n-C14:0) [cytosol]

294. L-tyrosine diffusion extracellular to periplasm
   L-tyrosine [extracellular space] ⇌ L-tyrosine [periplasm]

295. L-tyrosine reversible transport via proton symport, periplasmatic
   H+ [periplasm] + L-tyrosine [periplasm] ⇌ H+ [cytosol] + L-tyrosine [cytosol]

296. uracil diffusion extracellular to periplasm
   uracil [extracellular space] ⇌ uracil [periplasm]

297. uracil transport in via proton symport, periplasmatic
   H+ [periplasm] + uracil [periplasm] → H+ [cytosol] + uracil [cytosol]

298. L-valine diffusion extracellular to periplasm
   L-valine [extracellular space] ⇌ L-valine [periplasm]

299. L-valine reversible transport via proton symport, periplasmatic
   H+ [periplasm] + L-valine [periplasm] ⇌ H+ [cytosol] + L-valine [cytosol]

300. Xanthine diffusion extracellular to periplasm
   Xanthine [extracellular space] ⇌ Xanthine [periplasm]

301. xanthine transport in via proton symport, periplasmatic
   H+ [periplasm] + Xanthine [periplasm] → H+ [cytosol] + Xanthine [cytosol]

Subsystem: Transport, periplasmatic